Pyrimidine metabolism in Rhodospirillum centenum (strain ATCC 51521 / SW)
Subsystem of Path2Models BMID000000141563, a genome-scale metabolic model of Rhodospirillum centenum (strain ATCC 51521 / SW). It holds 70 reactions and 83 genes.
The model assigns no subsystems; reactions are grouped by the KEGG pathway of their KEGG reaction, so a group may be only a fragment of its pathway. Arrows are two-way because the pipeline did not curate directions.

reaction | equation | compartment | EC | gene rule | PMID
ATP:UMP phosphotransferase | UDP + ADP <=> ATP + UMP(2-) | intracellular | 2.7.4.14, 2.7.4.22, 2.7.4.25, 2.7.4.4 | RC1_1206 or RC1_2488 or MetaCyc_GHCM_1188_MONOMER or MetaCyc_GHCM_2466_MONOMER | -
UMP:diphosphate phospho-alpha-D-ribosyltransferase | uracil + 5-phosphoribosyl diphosphate <=> diphosphate(3-) + UMP(2-) | intracellular | 2.4.2.9 | RC1_3121 or MetaCyc_GHCM_3097_MONOMER | -
Orotidine-5'-phosphate:diphosphate phospho-alpha-D-ribosyl-transferase | orotate + 5-phosphoribosyl diphosphate <=> diphosphate(3-) + orotidine 5'-phosphate(3-) | intracellular | 2.4.2.10 | RC1_3572 or MetaCyc_GHCM_2668_MONOMER or MetaCyc_GHCM_3548_MONOMER | -
orotidine-5'-phosphate carboxy-lyase (UMP-forming) | H(+) + orotidine 5'-phosphate(3-) <=> CO(2) + UMP(2-) | intracellular | 4.1.1.23 | RC1_3094 or MetaCyc_GHCM_3070_MONOMER | -
N-Carbamoyl-beta-alanine amidohydrolase | 2 H(+) + H2O + N-carbamoyl-beta-alaninate <=> CO(2) + beta-alanine zwitterion + NH4(+) | intracellular | 3.5.1.6 | MetaCyc_GHCM_646_MONOMER | -
CTP aminohydrolase | H(+) + H2O + CTP(3-) <=> UTP (3-) + NH4(+) | intracellular | 3.5.4.13 | RC1_1654 | -
UTP:ammonia ligase (ADP-forming) | 2 H(+) + CTP(3-) + ADP + phosphate <=> UTP (3-) + NH4(+) + ATP | intracellular | 6.3.4.2 | RC1_0114 | -
Cytidine aminohydrolase | H(+) + H2O + cytidine <=> NH4(+) + uridine | intracellular | 3.5.4.5 | RC1_2266 or MetaCyc_GHCM_2244_MONOMER | -
dCTP aminohydrolase | H(+) + H2O + dCTP(3-) <=> NH4(+) + dUTP(3-) | intracellular | 3.5.4.13, 3.5.4.14 | RC1_1654 or MetaCyc_GHCM_3569_MONOMER or MetaCyc_GHCM_1635_MONOMER | -
2'-Deoxyuridine 5'-triphosphate:oxydized-thioredoxin 2'-oxidoreductase | thioredoxin disulfide + H2O + dUTP(3-) <=> UTP (3-) + thioredoxin | intracellular | 1.17.4.2 | RC1_0319 | -
2'-Deoxyuridine 5'-diphosphate:oxidized-thioredoxin 2'-oxidoreductase | thioredoxin + UDP <=> thioredoxin disulfide + H2O + dUDP | intracellular | 1.17.4.1 | RC1_0921 or RC1_3477 or RC1_3496 or RC1_4094 or MetaCyc_GHCM_47_MONOMER or MetaCyc_GHCM_907_MONOMER or MetaCyc_GHCM_3453_MONOMER or MetaCyc_GHCM_3472_MONOMER or MetaCyc_GHCM_4068_MONOMER | -
ATP:dUDP phosphotransferase | H(+) + ATP + dUDP <=> dUTP(3-) + ADP | intracellular | 2.7.4.6 | RC1_1554 or MetaCyc_GHCM_1535_MONOMER | -
dUTP nucleotidohydrolase | H2O + dUTP(3-) <=> H(+) + diphosphate(3-) + dUMP | intracellular | 3.6.1.19, 3.6.1.23 | RC1_3043 or RC1_2961 or MetaCyc_GHCM_3019_MONOMER | -
ATP:dUMP phosphotransferase | dUDP + ADP <=> dUMP + ATP | intracellular | 2.7.4.14, 2.7.4.22, 2.7.4.25, 2.7.4.4, 2.7.4.9, 2.7.4.- | RC1_2683 | -
ATP:deoxyuridine 5'-phosphotransferase | H(+) + dUMP + ADP <=> ATP + 2'-deoxyuridine | intracellular | 2.7.1.21, 2.7.1.76 | RC1_1943 or MetaCyc_GHCM_1923_MONOMER | -
Deoxycytidine aminohydrolase | H(+) + H2O + 2'-deoxycytidine <=> NH4(+) + 2'-deoxyuridine | intracellular | 3.5.4.14, 3.5.4.5 | RC1_2266 or MetaCyc_GHCM_3569_MONOMER | -
deoxyuridine:orthophosphate 2-deoxy-D-ribosyltransferase | 2'-deoxyuridine + phosphate <=> uracil + 2-deoxy-alpha-D-ribose 1-phosphate(2-) | intracellular | 2.4.2.1, 2.4.2.2, 2.4.2.23, 2.4.2.4 | RC1_2274 or MetaCyc_GHCM_2252_MONOMER | -
thymidine:phosphate deoxy-alpha-D-ribosyltransferase | thymidine + phosphate <=> thymine + 2-deoxy-alpha-D-ribose 1-phosphate(2-) | intracellular | 2.4.2.2, 2.4.2.4 | RC1_2274 or MetaCyc_GHCM_2252_MONOMER | -
5,6-Dihydrothymine:NADP+ oxidoreductase | H(+) + thymine + NADPH <=> NADP(+) + 5,6-dihydrothymine | intracellular | 1.3.1.2 | - | -
5,6-Dihydrothymine amidohydrolase | H2O + 5,6-dihydrothymine <=> H(+) + 3-ureido-isobutyrate | intracellular | 3.5.2.2 | MetaCyc_GHCM_3684_MONOMER | -
NADPH:oxidized-thioredoxin oxidoreductase | H(+) + thioredoxin disulfide + NADPH <=> thioredoxin + NADP(+) | intracellular | 1.6.4.5, 1.8.1.9 | RC1_0635 or RC1_3155 or RC1_3558 or MetaCyc_GHCM_622_MONOMER or MetaCyc_GHCM_3131_MONOMER or MetaCyc_GHCM_3534_MONOMER | -
3-hydroxypropionate:NADP+ oxidoreductase | H(+) + 3-oxopropanoate + NADPH <=> NADP(+) + 3-hydroxypropanoate | intracellular | 1.1.1.-, 1.1.1.298 | RC1_2613 | -
5,6-Dihydrouracil:NADP+ oxidoreductase | H(+) + uracil + NADPH <=> NADP(+) + 5,6-dihydrouracil | intracellular | 1.3.1.1, 1.3.1.2 | - | -
5,6-Dihydrouracil amidohydrolase | H2O + 5,6-dihydrouracil <=> H(+) + N-carbamoyl-beta-alaninate | intracellular | 3.5.2.2 | MetaCyc_GHCM_3684_MONOMER | -
2'-Deoxyuridine 5'-triphosphate:oxydized-thioredoxin 2'-oxidoreductase | thioredoxin + CTP(3-) <=> thioredoxin disulfide + H2O + dCTP(3-) | intracellular | 1.17.4.2 | RC1_0319 | -
ATP:dCDP phosphotransferase | H(+) + ATP + dCDP <=> dCTP(3-) + ADP | intracellular | 2.7.4.6 | RC1_1554 or MetaCyc_GHCM_1535_MONOMER | -
Deoxycytidine triphosphate:DNA deoxynucleotidyltransferase (DNA-directed) | diphosphate(3-) + DNA <=> dCTP(3-) + DNA | intracellular | 2.7.7.7 | RC1_0575 or RC1_0992 or RC1_1168 or RC1_1210 or RC1_1567 or RC1_2306 or RC1_2483 or RC1_2553 or RC1_2803 or RC1_3063 | -
deoxythymidine triphosphate:DNA deoxynucleotidyltransferase (DNA-directed) | diphosphate(3-) + DNA <=> dTTP(3-) + DNA | intracellular | 2.7.7.7 | RC1_0575 or RC1_0992 or RC1_1168 or RC1_1210 or RC1_1567 or RC1_2306 or RC1_2483 or RC1_2553 or RC1_2803 or RC1_3063 | -
ATP:dTDP phosphotransferase | H(+) + dTDP + ATP <=> dTTP(3-) + ADP | intracellular | 2.7.4.6 | RC1_1554 or MetaCyc_GHCM_1535_MONOMER | -
2'-Deoxycytidine diphosphate:oxidized-thioredoxin 2'-oxidoreductase | thioredoxin + CDP <=> thioredoxin disulfide + H2O + dCDP | intracellular | 1.17.4.1 | RC1_0921 or RC1_3477 or RC1_3496 or RC1_4094 or MetaCyc_GHCM_47_MONOMER | -
ATP:dCMP phosphotransferase | dCDP + ADP <=> dCMP(2-) + ATP | intracellular | 2.7.4.14, 2.7.4.25, 2.7.4.- | RC1_2488 or MetaCyc_GHCM_2466_MONOMER | -
2'-Deoxycytidine 5'-monophosphate phosphohydrolase | H2O + dCMP(2-) <=> 2'-deoxycytidine + phosphate | intracellular | 3.1.3.-, 3.1.3.5 | RC1_0808 or RC1_1035 | -
dCDP nucleotidohydrolase | H2O + dCDP <=> H(+) + dCMP(2-) + phosphate | intracellular | 3.6.1.12, 3.6.1.15, 3.6.1.19, 3.6.1.6, 3.6.1.9 | RC1_2488 | -
uracil hydro-lyase (adding D-ribose 5-phosphate;pseudouridine-5'-phosphate-forming) | H2O + pseudouridine 5'-phosphate(2-) <=> uracil + D-ribose 5-phosphate | intracellular | 3.2.-.-, 4.2.1.70 | RC1_0645 or MetaCyc_GHCM_2273_MONOMER or MetaCyc_GHCM_2892_MONOMER | -
Cytosine aminohydrolase | H(+) + H2O + cytosine <=> NH4(+) + uracil | intracellular | 3.5.4.1 | - | -
Uridine:phosphate alpha-D-ribosyltransferase | uridine + phosphate <=> uracil + alpha-D-ribose 1-phosphate(2-) | intracellular | 2.4.2.2, 2.4.2.3 | - | -
5,10-Methylenetetrahydrofolate:dUMP C-methyltransferase | (6R)-5,10-methylenetetrahydrofolate + dUMP <=> dTMP + dihydrofolate(2-) | intracellular | 2.1.1.45 | RC1_2002 or MetaCyc_GHCM_1982_MONOMER | -
ATP:dTMP phosphotransferase | dTDP + ADP <=> dTMP + ATP | intracellular | 2.7.4.12, 2.7.4.9 | RC1_2683 or MetaCyc_GHCM_2661_MONOMER | -
Thymidylate 5'-phosphohydrolase | H2O + dTMP <=> thymidine + phosphate | intracellular | 3.1.3.35, 3.1.3.5 | RC1_0808 or RC1_1035 | -
ATP:thymidine 5'-phosphotransferase | H(+) + dTMP + ADP <=> ATP + thymidine | intracellular | 2.7.1.21 | RC1_1943 or MetaCyc_GHCM_1923_MONOMER | -
UTP:RNA uridylyltransferase | diphosphate(3-) + A 3'-phosphopolynucleotide <=> UTP (3-) + A 3'-phosphopolynucleotide | intracellular | 2.7.7.48, 2.7.7.52, 2.7.7.6 | RC1_0701 or RC1_0702 or RC1_0735 or RC1_1500 | -
polyribonucleotide:phosphate uridylyltransferase | UDP + A 3'-phosphopolynucleotide <=> A 3'-phosphopolynucleotide + phosphate | intracellular | 2.7.7.8 | RC1_2919 | -
CTP:RNA cytidylyltransferase (DNA-directed) | A 3'-phosphopolynucleotide + CTP(3-) <=> diphosphate(3-) + A 3'-phosphopolynucleotide | intracellular | 2.7.7.48, 2.7.7.6 | RC1_0701 or RC1_0702 or RC1_0735 or RC1_1500 | -
polyribonucleotide:phosphate cytidylyltransferase | CDP + A 3'-phosphopolynucleotide <=> A 3'-phosphopolynucleotide + phosphate | intracellular | 2.7.7.8 | RC1_2919 | -
Uridine triphosphate pyrophosphohydrolase | H(+) + diphosphate(3-) + UMP(2-) <=> UTP (3-) + H2O | intracellular | 3.1.3.31, 3.1.4.1, 3.6.1.19, 3.6.1.23, 3.6.1.8, 3.6.1.9 | RC1_0140 or RC1_2961 | -
ATP:UDP phosphotransferase | H(+) + UDP + ATP <=> UTP (3-) + ADP | intracellular | 2.7.4.6 | RC1_1554 | -
UTP:L-glutamine amido-ligase (ADP-forming) | 2 H(+) + CTP(3-) + ADP + L-glutamate + phosphate <=> UTP (3-) + H2O + ATP + L-glutamine zwitterion | intracellular | 6.3.4.2 | RC1_0114 or MetaCyc_GHCM_104_MONOMER | -
hydrogen-carbonate:L-glutamine amido-ligase (ADP-forming, carbamate-phosphorylating) | H2O + 2 ATP + L-glutamine zwitterion + bicarbonate <=> 2 H(+) + carbamoyl phosphate(2-) + 2 ADP + L-glutamate + phosphate | intracellular | 6.3.5.5 | RC1_2010 or RC1_2014 or MetaCyc_GHCM_1990_MONOMER or MetaCyc_GHCM_1994_MONOMER | -
carbamoyl-phosphate:L-aspartate carbamoyltransferase | H(+) + N-carbamoyl-L-aspartate(2-) + phosphate <=> carbamoyl phosphate(2-) + L-aspartate(1-) | intracellular | 2.1.3.2 | RC1_1524 or MetaCyc_GHCM_1505_MONOMER | -
UTP phosphohydrolase | H(+) + H(+) + UDP + phosphate <=> UTP (3-) + H2O | intracellular | 3.1.3.31, 3.1.3.8, 3.6.1.15, 3.6.1.28, 3.6.1.3, 3.6.1.39, 3.6.1.5, 3.6.1.6, 3.6.1.9, 3.6.3.44, 3.6.4.1, 3.6.4.12, 3.6.4.13, 3.6.4.2, 3.6.4.8, 3.6.4.9 | - | -
CTP diphosphohydrolase (diphosphate-forming) | H2O + CTP(3-) <=> H(+) + diphosphate(3-) + CMP | intracellular | 3.6.1.-, 3.6.1.19, 3.6.1.8 | RC1_0140 | -
Uridine 5'-monophosphate phosphohydrolase | H2O + UMP(2-) <=> uridine + phosphate | intracellular | 3.1.3.1, 3.1.3.2, 3.1.3.25, 3.1.3.31, 3.1.3.5, 3.1.4.16 | RC1_0808 or RC1_1035 | -
ATP:uridine 5'-phosphotransferase | H(+) + ADP + UMP(2-) <=> uridine + ATP | intracellular | 2.7.1.48 | - | -
GTP:uridine 5'-phosphotransferase | H(+) + uridine + GTP <=> H(+) + GDP(2-) + UMP(2-) | intracellular | 2.7.1.48 | - | -
GTP:cytidine 5'-phosphotransferase | H(+) + cytidine + GTP <=> H(+) + GDP(2-) + CMP | intracellular | 2.7.1.-, 2.7.1.48 | - | -
UDP-glucose glucophosphohydrolase | H2O + UDP-D-glucose(2-) <=> 2 H(+) + UMP(2-) + alpha-D-glucose 1-phosphate(2-) | intracellular | 3.6.1.45, 3.6.1.8, 3.6.1.9 | RC1_0140 | -
UDP phosphohydrolase | UDP + H2O <=> H(+) + UMP(2-) + phosphate | intracellular | 3.1.3.31, 3.6.1.15, 3.6.1.22, 3.6.1.42, 3.6.1.5, 3.6.1.6, 3.6.1.9, 3.6.4.9 | - | -
(S)-dihydroorotate:fumarate oxidoreductase | orotate + succinate(2-) <=> (S)-dihydroorotate + fumarate(2-) | intracellular | 1.3.98.1 | RC1_2863 or MetaCyc_GHCM_2840_MONOMER | -
(S)-dihydroorotate amidohydrolase | H2O + (S)-dihydroorotate <=> H(+) + N-carbamoyl-L-aspartate(2-) | intracellular | 3.5.2.3 | RC1_1525 or RC1_3573 or MetaCyc_GHCM_3549_MONOMER | -
(S)-dihydroorotate:quinone oxidoreductase | orotate + a quinol <=> a quinone + (S)-dihydroorotate | intracellular | 1.3.5.2 | RC1_2863 | -
(S)-dihydroorotate:NAD+ oxidoreductase | H(+) + NADH(2-) + orotate <=> (S)-dihydroorotate + NAD(+) | intracellular | 1.3.1.14, 1.3.3.2, 1.3.99.11 | RC1_2863 | -
Cytidine-5'-monophosphate phosphohydrolase | H2O + CMP <=> cytidine + phosphate | intracellular | 3.1.3.1, 3.1.3.2, 3.1.3.5 | RC1_0808 or RC1_1035 | -
ATP:cytidine 5'-phosphotransferase | H(+) + CMP + ADP <=> ATP + cytidine | intracellular | 2.7.1.-, 2.7.1.48, 2.7.1.76 | - | -
2',3'-Cyclic UMP 3'-nucleotidohydrolase | H2O + 2',3'-cyclic UMP <=> H(+) + 3'-UMP | intracellular | 3.1.4.16 | RC1_0252 | -
2',3'-Cyclic CMP 3'-nucleotidohydrolase | H2O + 2',3'-cyclic CMP <=> H(+) + 3'-CMP | intracellular | 3.1.4.16 | RC1_0252 | -
ATP:pseudouridine 5'-phosphotransferase | H(+) + pseudouridine 5'-phosphate(2-) + ADP <=> ATP + pseudouridine | intracellular | 2.7.1.83 | - | -
ATP:CDP phosphotransferase | H(+) + CDP + ATP <=> CTP(3-) + ADP | intracellular | 2.7.4.3, 2.7.4.6 | RC1_1554 or MetaCyc_GHCM_1535_MONOMER | -
CTP phosphohydrolase | H2O + CTP(3-) <=> H(+) + CDP + phosphate | intracellular | 3.1.3.2, 3.1.3.8, 3.1.4.16, 3.1.4.37, 3.6.1.15, 3.6.1.28, 3.6.1.3, 3.6.1.5, 3.6.1.6, 3.6.1.9, 3.6.3.44, 3.6.4.1, 3.6.4.12, 3.6.4.13, 3.6.4.2, 3.6.4.8, 3.6.4.9 | - | -
ATP:CMP phosphotransferase | CDP + ADP <=> ATP + CMP | intracellular | 2.7.4.14, 2.7.4.25, 2.7.4.3 | RC1_2488 or MetaCyc_GHCM_2466_MONOMER | -
CDP phosphohydrolase | H2O + CDP <=> H(+) + CMP + phosphate | intracellular | 3.1.3.2, 3.1.3.31, 3.1.4.16, 3.1.4.37, 3.6.1.15, 3.6.1.5, 3.6.1.6, 3.6.1.9, 3.6.4.9 | - | -